# Cardiolipin Biosynthesis CL(16:1(9Z)/18:1(11Z)/22:0/22:0) (SMP0098920, PW099943)

Organism: Drosophila melanogaster
Category: Metabolite Pathway / Metabolic

## Description
Cardiolipin (CL) is an important component of the inner mitochondrial membrane where it constitutes about 20% of the total lipid composition. It is essential for the optimal function of numerous enzymes that are involved in mitochondrial energy metabolism (Wikipedia). Cardiolipin biosynthesis occurs mainly in the mitochondria, but there also exists an alternative synthesis route for CDP-diacylglycerol that takes place in the endoplasmic reticulum. This second route may supplement this pathway. All membrane-localized enzymes are coloured dark green in the image. First, dihydroxyacetone phosphate (or glycerone phosphate) from glycolysis is used by the cytosolic enzyme glycerol-3-phosphate dehydrogenase [NAD(+)] to synthesize sn-glycerol 3-phosphate. Second, the mitochondrial outer membrane enzyme glycerol-3-phosphate acyltransferase esterifies an acyl-group to the sn-1 position of sn-glycerol 3-phosphate to form 1-acyl-sn-glycerol 3-phosphate (lysophosphatidic acid or LPA). Third, the enzyme 1-acyl-sn-glycerol-3-phosphate acyltransferase converts LPA into phosphatidic acid (PA or 1,2-diacyl-sn-glycerol 3-phosphate) by esterifying an acyl-group to the sn-2 position of the glycerol backbone. PA is then transferred to the inner mitochondrial membrane to continue cardiolipin synthesis. Fourth, magnesium-dependent phosphatidate cytidylyltransferase catalyzes the conversion of PA into CDP-diacylglycerol. Fifth, CDP-diacylglycerol--glycerol-3-phosphate 3-phosphatidyltransferase synthesizes phosphatidylglycerophosphate (PGP). Sixth, phosphatidylglycerophosphatase and protein-tyrosine phosphatase dephosphorylates PGP to form phosphatidylglycerol (PG). Last, cardiolipin synthase catalyzes the synthesis of cardiolipin by transferring a phosphatidyl group from a second CDP-diacylglycerol to PG. It requires a divalent metal cation cofactor.

## Proteins
Phosphatidate cytidylyltransferase (CdsA-RA, B6IDT4); BcDNA.GH07066 (mino, Q9Y137); 1-acyl-sn-glycerol-3-phosphate acyltransferase (Agpat1, Q9VYJ4); Glycerol-3-phosphate dehydrogenase [NAD(+)], cytoplasmic (Gpdh, Q9VML0); CDP-diacylglycerol--glycerol-3-phosphate 3-phosphatidyltransferase (PL D, Q9VE36); Phosphatidylglycerophosphatase and protein-tyrosine phosphatase 1 (PTPMT1, Q9VCI6); Probable cardiolipin synthase (CMP-forming) (CLS, Q9VBN4)

## Metabolites
CDP-DG(16:1(9Z)/18:1(11Z)); CDP-DG(22:0/22:0); CL(16:1(9Z)/18:1(11Z)/22:0/22:0); Coenzyme A; Cytidine monophosphate; Cytidine triphosphate; Dihydroxyacetone phosphate; Glycerol 3-phosphate; Hydrogen Ion; LPA(16:1(9Z)/0:0); NAD; NADH; PA(16:1(9Z)/18:1(11Z)); PG(16:1(9Z)/18:1(11Z)); PGP(16:1(9Z)/18:1(11Z)); Palmitoleyl-CoA; Phosphate; Pyrophosphate; Water; cis-Vaccenoyl-CoA

## Steps
1. NADH + Dihydroxyacetone phosphate + Hydrogen Ion => NAD + Glycerol 3-phosphate; catalyst: Glycerol-3-phosphate dehydrogenase [NAD(+)], cytoplasmic (Gpdh)
2. Palmitoleyl-CoA + Glycerol 3-phosphate => Coenzyme A + LPA(16:1(9Z)/0:0); catalyst: BcDNA.GH07066 (mino)
3. LPA(16:1(9Z)/0:0) + cis-Vaccenoyl-CoA => Coenzyme A + PA(16:1(9Z)/18:1(11Z)); catalyst: 1-acyl-sn-glycerol-3-phosphate acyltransferase (Agpat1)
4. Transport: PA(16:1(9Z)/18:1(11Z)) [Mitochondrial Outer Membrane] => PA(16:1(9Z)/18:1(11Z)) [Mitochondrial Inner Membrane]
5. PA(16:1(9Z)/18:1(11Z)) + Cytidine triphosphate => CDP-DG(16:1(9Z)/18:1(11Z)) + Pyrophosphate; catalyst: Phosphatidate cytidylyltransferase (CdsA-RA); EC 2.7.7.41
6. CDP-DG(16:1(9Z)/18:1(11Z)) + Glycerol 3-phosphate => Cytidine monophosphate + PGP(16:1(9Z)/18:1(11Z)); catalyst: CDP-diacylglycerol--glycerol-3-phosphate 3-phosphatidyltransferase (PL D); EC 2.7.8.5
7. Water + PGP(16:1(9Z)/18:1(11Z)) => PG(16:1(9Z)/18:1(11Z)) + Phosphate; catalyst: Phosphatidylglycerophosphatase and protein-tyrosine phosphatase 1 (PTPMT1)
8. PG(16:1(9Z)/18:1(11Z)) + CDP-DG(22:0/22:0) => Cytidine monophosphate + CL(16:1(9Z)/18:1(11Z)/22:0/22:0); catalyst: Probable cardiolipin synthase (CMP-forming) (CLS)

## Linked pathways
Glycolysis via Dihydroxyacetone phosphate

## References
PMID 21676256, PMID 22409430, PMID 21985965, PMID 10731132, PMID 12537568, PMID 12537572